# Biosynthesis of cofactors - Gordonia sp. PS3 (part 2 of 2)
KEGG pathway gop01240
Organism: Gordonia sp. PS3 (Prokaryotes > Bacteria > Actinomycetota > Gordonia)
The steps and any description are KEGG's general ones. This genome's genes are matched to them by orthology.
Only part of this genome's gene assignments is listed here.

[Menaquinone biosynthesis, chorismate (+ polyprenyl-PP) => menaquinol (module M00116, partly present)]
(9) Demethylmenaquinol => Menaquinol. Demethylmenaquinol + S-Adenosyl-L-methionine <=> Menaquinol + S-Adenosyl-L-homocysteine (R09736, EC 2.1.1.163). Catalysed by demethylmenaquinone methyltransferase / 2-methoxy-6-polyprenyl-1,4-benzoquinol methylase: ACE11G_15005.

[Cobalamin biosynthesis, cobyrinate a,c-diamide => cobalamin (module M00122, partly present)]
(1) Cob(II)yrinate a,c diamide => Adenosyl cobyrinate a,c diamide. 2 ATP + 2 Cob(II)yrinate a,c diamide + [Reduced NADPH---hemoprotein reductase] <=> 2 Triphosphate + 2 Adenosyl cobyrinate a,c diamide + [Oxidized NADPH---hemoprotein reductase] (R12184, EC 2.5.1.17). Catalysed by cob(I)alamin adenosyltransferase: ACE11G_11625; cob(I)alamin adenosyltransferase: cobO (ACE11G_10435).
(2) Adenosyl cobyrinate a,c diamide => Adenosyl cobyrinate hexaamide. Adenosyl cobyrinate a,c diamide + 4 L-Glutamine + 4 ATP + 4 H2O <=> Adenosyl cobyrinate hexaamide + 4 L-Glutamate + 4 Orthophosphate + 4 ADP (R05225, EC 6.3.5.10). Catalysed by adenosylcobyric acid synthase: ACE11G_10465.
(3) Adenosyl cobyrinate hexaamide => Adenosyl cobinamide. ATP + Adenosyl cobyrinate hexaamide + (R)-1-Aminopropan-2-ol <=> ADP + Orthophosphate + Adenosyl cobinamide (R07302, EC 6.3.1.10). Catalysed by adenosylcobinamide-phosphate synthase: ACE11G_06565.
(4) Adenosyl cobinamide => Adenosyl cobinamide phosphate. Reaction R05221 or R06558.
  Alternative to steps 3-4: Adenosyl cobyrinate hexaamide => Adenosyl cobinamide phosphate. Adenosyl cobyrinate hexaamide + D-1-Aminopropan-2-ol O-phosphate + ATP <=> Adenosyl cobinamide phosphate + ADP + Orthophosphate (R06529, EC 6.3.1.10). Catalysed by adenosylcobinamide-phosphate synthase: ACE11G_06565.
(5) Adenosyl cobinamide phosphate => Adenosine-GDP-cobinamide. Reaction R05222.
(6) New starting compound: Dimethylbenzimidazole => N1-(5-Phospho-alpha-D-ribosyl)-5,6-dimethylbenzimidazole. Nicotinate D-ribonucleotide + Dimethylbenzimidazole <=> Nicotinate + N1-(5-Phospho-alpha-D-ribosyl)-5,6-dimethylbenzimidazole + H+ (R04148, EC 2.4.2.21). Catalysed by nicotinate-nucleotide--dimethylbenzimidazole phosphoribosyltransferase: cobT (ACE11G_06785).
(7) N1-(5-Phospho-alpha-D-ribosyl)-5,6-dimethylbenzimidazole => alpha-Ribazole. N1-(5-Phospho-alpha-D-ribosyl)-5,6-dimethylbenzimidazole + H2O <=> alpha-Ribazole + Orthophosphate (R04594, EC 3.1.3.73). Catalysed by ribonuclease H / adenosylcobalamin/alpha-ribazole phosphatase: ACE11G_06600.
(8) Adenosine-GDP-cobinamide + alpha-Ribazole => Cobamide coenzyme. Cobamide coenzyme + GMP <=> Adenosine-GDP-cobinamide + alpha-Ribazole (R05223, EC 2.7.8.26). Catalysed by adenosylcobinamide-GDP ribazoletransferase: ACE11G_06780.

[De novo pyrimidine biosynthesis, glutamine (+ PRPP) => UMP (module M00051, partly present)]
(1) L-Glutamine => Carbamoyl phosphate. 2 ATP + L-Glutamine + HCO3- + H2O <=> 2 ADP + Orthophosphate + L-Glutamate + Carbamoyl phosphate (R00575, EC 6.3.5.5). Catalysed by carbamoyl-phosphate synthase large subunit: carB (ACE11G_09315); carbamoyl-phosphate synthase small subunit: carA (ACE11G_09320).
(2) Carbamoyl phosphate => N-Carbamoyl-L-aspartate. Carbamoyl phosphate + L-Aspartate <=> Orthophosphate + N-Carbamoyl-L-aspartate (R01397, EC 2.1.3.2). Catalysed by aspartate carbamoyltransferase catalytic subunit: ACE11G_09335.
(3) N-Carbamoyl-L-aspartate => (S)-Dihydroorotate. (S)-Dihydroorotate + H2O <=> N-Carbamoyl-L-aspartate (R01993, EC 3.5.2.3). Catalysed by dihydroorotase: ACE11G_09330.
(4) (S)-Dihydroorotate => Orotate. (S)-Dihydroorotate + Quinone <=> Orotate + Hydroquinone (R01868, EC 1.3.5.2). Catalysed by dihydroorotate dehydrogenase: ACE11G_08865.
(5) Orotate + 5-Phospho-alpha-D-ribose 1-diphosphate => Orotidine 5'-phosphate. Orotidine 5'-phosphate + Diphosphate <=> Orotate + 5-Phospho-alpha-D-ribose 1-diphosphate (R01870, EC 2.4.2.10). Catalysed by orotate phosphoribosyltransferase: pyrE (ACE11G_02325).
(6) Orotidine 5'-phosphate => UMP. Orotidine 5'-phosphate <=> UMP + CO2 (R00965, EC 4.1.1.23). Catalysed by orotidine-5'-phosphate decarboxylase: pyrF (ACE11G_09310).

[Thiamine biosynthesis, prokaryotes, AIR (+ DXP/glycine) => TMP/TPP (module M00895, partly present)]
(1) Sulfur-carrier protein => Adenylyl-[sulfur-carrier protein]. Reaction R07459.
(2) Adenylyl-[sulfur-carrier protein] => Thiocarboxy-[sulfur-carrier protein]. Reaction R07461.
(3) New starting compound: Glycine => Iminoglycine. Glycine + Oxygen <=> Iminoglycine + Hydrogen peroxide (R07463, EC 1.4.3.19). Catalysed by glycine oxidase: ACE11G_16105.
(4) 1-Deoxy-D-xylulose 5-phosphate + Iminoglycine + Thiocarboxy-[sulfur-carrier protein] => 2-[(2R,5Z)-2-Carboxy-4-methylthiazol-5(2H)-ylidene]ethyl phosphate. 1-Deoxy-D-xylulose 5-phosphate + Iminoglycine + Thiocarboxy-[sulfur-carrier protein] <=> 2-[(2R,5Z)-2-Carboxy-4-methylthiazol-5(2H)-ylidene]ethyl phosphate + Sulfur-carrier protein + 2 H2O (R10247, EC 2.8.1.10). Catalysed by thiazole synthase: ACE11G_16095.
(5) 2-[(2R,5Z)-2-Carboxy-4-methylthiazol-5(2H)-ylidene]ethyl phosphate => 2-(2-Carboxy-4-methylthiazol-5-yl)ethyl phosphate. Reaction R09977.
(6) New starting compound: Aminoimidazole ribotide => 4-Amino-2-methyl-5-(phosphooxymethyl)pyrimidine. Aminoimidazole ribotide + S-Adenosyl-L-methionine <=> 4-Amino-2-methyl-5-(phosphooxymethyl)pyrimidine + 5'-Deoxyadenosine + L-Methionine + Formate + CO (R03472, EC 4.1.99.17). Catalysed by phosphomethylpyrimidine synthase: thiC (ACE11G_01780).
(7) 4-Amino-2-methyl-5-(phosphooxymethyl)pyrimidine => 4-Amino-5-hydroxymethyl-2-methylpyrimidine diphosphate. ATP + 4-Amino-2-methyl-5-(phosphooxymethyl)pyrimidine <=> ADP + 4-Amino-5-hydroxymethyl-2-methylpyrimidine diphosphate (R04509, EC 2.7.4.7). Catalysed by hydroxymethylpyrimidine/phosphomethylpyrimidine kinase: thiD (ACE11G_01775).
(8) 4-Amino-5-hydroxymethyl-2-methylpyrimidine diphosphate + 2-(2-Carboxy-4-methylthiazol-5-yl)ethyl phosphate => Thiamin monophosphate. 4-Amino-5-hydroxymethyl-2-methylpyrimidine diphosphate + 2-(2-Carboxy-4-methylthiazol-5-yl)ethyl phosphate <=> Thiamin monophosphate + Diphosphate + CO2 (R10712, EC 2.5.1.3). Catalysed by thiamine-phosphate pyrophosphorylase: thiE (ACE11G_16110).
(9) Thiamin monophosphate => Thiamin diphosphate. ATP + Thiamin monophosphate <=> ADP + Thiamin diphosphate (R00617, EC 2.7.4.16). Catalysed by thiamine-monophosphate kinase: thiL (ACE11G_05630).

[Pantothenate biosynthesis, valine/L-aspartate => pantothenate (module M00119, partly present)]
(1) L-Valine <=> 3-Methyl-2-oxobutanoic acid. L-Valine + 2-Oxoglutarate <=> 3-Methyl-2-oxobutanoic acid + L-Glutamate (R01214, EC 2.6.1.42). Catalysed by branched-chain amino acid aminotransferase: ACE11G_06775.
(2) 3-Methyl-2-oxobutanoic acid => 2-Dehydropantoate. 5,10-Methylenetetrahydrofolate + 3-Methyl-2-oxobutanoic acid + H2O <=> Tetrahydrofolate + 2-Dehydropantoate (R01226, EC 2.1.2.11). Catalysed by 3-methyl-2-oxobutanoate hydroxymethyltransferase: panB (ACE11G_06630).
(3) 2-Dehydropantoate => (R)-Pantoate. Reaction R02472.
(4) New starting compound: L-Aspartate => beta-Alanine. L-Aspartate <=> beta-Alanine + CO2 (R00489, EC 4.1.1.11). Catalysed by aspartate 1-decarboxylase: panD (ACE11G_02550).
(5) (R)-Pantoate + beta-Alanine => Pantothenate. ATP + (R)-Pantoate + beta-Alanine <=> AMP + Diphosphate + Pantothenate (R02473, EC 6.3.2.1). Catalysed by pantoate--beta-alanine ligase: panC (ACE11G_02545).

[Molybdenum cofactor biosynthesis, GTP => molybdenum cofactor (module M00880, partly present)]
(1) GTP => (8S)-3',8-Cyclo-7,8-dihydroguanosine 5'-triphosphate. GTP + S-Adenosyl-L-methionine + Reduced acceptor <=> (8S)-3',8-Cyclo-7,8-dihydroguanosine 5'-triphosphate + 5'-Deoxyadenosine + L-Methionine + Acceptor (R09394, EC 4.1.99.22). Catalysed by GTP 3',8-cyclase: moaA (ACE11G_03870).
(2) (8S)-3',8-Cyclo-7,8-dihydroguanosine 5'-triphosphate => Precursor Z. (8S)-3',8-Cyclo-7,8-dihydroguanosine 5'-triphosphate + H2O <=> Precursor Z + Diphosphate (R11372, EC 4.6.1.17). Catalysed by cyclic pyranopterin monophosphate synthase: moaC (ACE11G_03890).
(3) Precursor Z => Molybdopterin. Precursor Z + 2 Thiocarboxy-[sulfur-carrier protein] <=> Molybdopterin + 2 Sulfur-carrier protein (R09395, EC 2.8.1.12). Catalysed by molybdopterin synthase catalytic subunit: ACE11G_03865.
(4) Molybdopterin => Adenylated molybdopterin. Reaction R09726.
(5) Adenylated molybdopterin => Molybdoenzyme molybdenum cofactor. Adenylated molybdopterin + Molybdate <=> Molybdoenzyme molybdenum cofactor + AMP + H2O (R09735, EC 2.10.1.1). Catalysed by molybdopterin molybdotransferase: glp (ACE11G_03895), glp (ACE11G_13800).

[C1-unit interconversion, prokaryotes (module M00140, partly present)]
(1) Tetrahydrofolate => 5,10-Methylenetetrahydrofolate. 5,10-Methylenetetrahydrofolate + Glycine + H2O <=> Tetrahydrofolate + L-Serine (R00945, EC 2.1.2.1). Catalysed by glycine hydroxymethyltransferase: glyA (ACE11G_11685), glyA (ACE11G_12855).
(2) 5,10-Methylenetetrahydrofolate <=> 5,10-Methenyltetrahydrofolate. 5,10-Methylenetetrahydrofolate + NADP+ <=> 5,10-Methenyltetrahydrofolate + NADPH (R01220, EC 1.5.1.5). Catalysed by methylenetetrahydrofolate dehydrogenase (NADP+) / methenyltetrahydrofolate cyclohydrolase: ACE11G_12480.
(3) 5,10-Methenyltetrahydrofolate <=> 10-Formyltetrahydrofolate. 5,10-Methenyltetrahydrofolate + H2O <=> 10-Formyltetrahydrofolate + H+ (R01655, EC 3.5.4.9). Catalysed by methylenetetrahydrofolate dehydrogenase (NADP+) / methenyltetrahydrofolate cyclohydrolase: ACE11G_12480.
(4) 10-Formyltetrahydrofolate => Tetrahydrofolate. Reaction R00943.

[Further reactions]
  Cobalt-sirohydrochlorin => Cobalt-factor III. Cobalt-sirohydrochlorin + S-Adenosyl-L-methionine <=> Cobalt-factor III + S-Adenosyl-L-homocysteine (R05808, EC 2.1.1.151). Catalysed by precorrin-2 C20-methyltransferase / precorrin-3B C17-methyltransferase: ACE11G_08680.
  Cobalt-precorrin 4 => Cobalt-precorrin 5A. Cobalt-precorrin 4 + S-Adenosyl-L-methionine <=> Cobalt-precorrin 5A + S-Adenosyl-L-homocysteine (R05810, EC 2.1.1.271). Catalysed by precorrin-4/cobalt-precorrin-4 C11-methyltransferase: cobM.
  Cobalt-precorrin 6 => Cobalt-dihydro-precorrin 6. Cobalt-precorrin 6 + NADH + H+ <=> Cobalt-dihydro-precorrin 6 + NAD+ (R05812, EC 1.3.1.106). Catalysed by precorrin-6A/cobalt-precorrin-6A reductase: ACE11G_08685.
  Cobalt-dihydro-precorrin 6 => Cobalt-precorrin 7. Cobalt-dihydro-precorrin 6 + S-Adenosyl-L-methionine <=> Cobalt-precorrin 7 + S-Adenosyl-L-homocysteine + CO2 (R07774, EC 2.1.1.196). Catalysed by precorrin-6B C5,15-methyltransferase / cobalt-precorrin-6B C5,C15-methyltransferase: cbiE.
  Cobalt-precorrin 7 => Cobalt-precorrin 8. Cobalt-precorrin 7 + S-Adenosyl-L-methionine <=> Cobalt-precorrin 8 + S-Adenosyl-L-homocysteine (R07775, EC 2.1.1.289). Catalysed by precorrin-6B C5,15-methyltransferase / cobalt-precorrin-6B C5,C15-methyltransferase: cbiE.
  Cobalt-precorrin 8 <=> Cobyrinate (R05814, EC 5.4.99.60). Catalysed by precorrin-8X/cobalt-precorrin-8 methylmutase: ACE11G_08675.
  Cobyrinate => Cob(II)yrinate a,c diamide. Cobyrinate + 2 L-Glutamine + 2 ATP + 2 H2O <=> Cob(II)yrinate a,c diamide + 2 L-Glutamate + 2 ADP + 2 Orthophosphate (R05815, EC 6.3.5.11). Catalysed by cobyrinic acid a,c-diamide synthase: ACE11G_10430.
  3-Ketoglutaryl-[acp] methyl ester => 3-Hydroxyglutaryl-[acp] methyl ester. 3-Ketoglutaryl-[acp] methyl ester + NADPH + H+ <=> 3-Hydroxyglutaryl-[acp] methyl ester + NADP+ (R10116, EC 1.1.1.100). Catalysed by 3-oxoacyl-[acyl-carrier protein] reductase: fabG (ACE11G_00670), fabG (ACE11G_09900), ACE11G_16250.
  3-Ketopimeloyl-[acp] methyl ester => 3-Hydroxypimeloyl-[acp] methyl ester. 3-Ketopimeloyl-[acp] methyl ester + NADPH + H+ <=> 3-Hydroxypimeloyl-[acp] methyl ester + NADP+ (R10120, EC 1.1.1.100). Catalysed by 3-oxoacyl-[acyl-carrier protein] reductase: fabG, ACE11G_16250.
  2-Methoxy-6-all-trans-polyprenyl-1,4-benzoquinol => 5-Methoxy-2-methyl-3-(all-trans-polyprenyl)benzene-1,4-diol. S-Adenosyl-L-methionine + 2-Methoxy-6-all-trans-polyprenyl-1,4-benzoquinol <=> S-Adenosyl-L-homocysteine + 5-Methoxy-2-methyl-3-(all-trans-polyprenyl)benzene-1,4-diol (R09737, EC 2.1.1.201). Catalysed by demethylmenaquinone methyltransferase / 2-methoxy-6-polyprenyl-1,4-benzoquinol methylase: ACE11G_15005.
  3-Hydroxyanthranilate => 2-Amino-3-carboxymuconate semialdehyde. 3-Hydroxyanthranilate + Oxygen <=> 2-Amino-3-carboxymuconate semialdehyde (R02665, EC 1.13.11.6). Catalysed by 3-hydroxyanthranilate 3,4-dioxygenase: ACE11G_07485.
  D-Fructose 6-phosphate => D-Mannose 6-phosphate. D-Mannose 6-phosphate <=> D-Fructose 6-phosphate (R00772, EC 5.3.1.8). Catalysed by mannose-6-phosphate isomerase: manA (ACE11G_05175).
  D-Mannose 1-phosphate => GDP-mannose. GTP + D-Mannose 1-phosphate <=> Diphosphate + GDP-mannose (R00885, EC 2.7.7.13). Catalysed by mannose-1-phosphate guanylyltransferase: ACE11G_11965.
  D-Glucose 1-phosphate => UDP-glucose. UTP + D-Glucose 1-phosphate <=> Diphosphate + UDP-glucose (R00289, EC 2.7.7.9). Catalysed by UTP--glucose-1-phosphate uridylyltransferase: ACE11G_13805.
  2-Oxo-3-hydroxy-4-phosphobutanoate <=> O-Phospho-4-hydroxy-L-threonine. O-Phospho-4-hydroxy-L-threonine + 2-Oxoglutarate <=> 2-Oxo-3-hydroxy-4-phosphobutanoate + L-Glutamate (R05085, EC 2.6.1.52). Catalysed by phosphoserine aminotransferase: serC (ACE11G_14265).
  Pyridoxine phosphate => Pyridoxal phosphate. Pyridoxine phosphate + Oxygen <=> Hydrogen peroxide + Pyridoxal phosphate (R00278, EC 1.4.3.5). Catalysed by pyridoxamine 5'-phosphate oxidase: pdxH (ACE11G_14245).
  Thiamin monophosphate => Thiamine. Thiamin monophosphate + H2O <=> Thiamine + Orthophosphate (R02135, EC 3.1.3.1). Catalysed by alkaline phosphatase: phoA.
  (2S)-2-Phospholactate => (2S)-Lactyl-2-diphospho-5'-guanosine. (2S)-2-Phospholactate + GTP <=> (2S)-Lactyl-2-diphospho-5'-guanosine + Diphosphate (R09397, EC 2.7.7.68). Catalysed by 2-phospho-L-lactate/phosphoenolpyruvate guanylyltransferase: cofC (ACE11G_05615).
  (2S)-Lactyl-2-diphospho-5'-guanosine + 7,8-Didemethyl-8-hydroxy-5-deazariboflavin => Coenzyme F420-0. 7,8-Didemethyl-8-hydroxy-5-deazariboflavin + (2S)-Lactyl-2-diphospho-5'-guanosine <=> Coenzyme F420-0 + GMP (R09398, EC 2.7.8.28). Catalysed by LPPG:FO 2-phospho-L-lactate transferase: cofD (ACE11G_05150).
  3-Aminopropanal => beta-Alanine. 3-Aminopropanal + NAD+ + H2O <=> beta-Alanine + NADH + H+ (R00904, EC 1.2.1.3). Catalysed by aldehyde dehydrogenase (NAD+): ACE11G_14665, ACE11G_15430.
  8-Amino-7-(carboxyamino)nonanoate => Dethiobiotin. 8-Amino-7-(carboxyamino)nonanoate + ATP <=> Dethiobiotin + ADP + Orthophosphate (R12934, EC 6.3.3.3). Catalysed by dethiobiotin synthetase: bioD.
  D-Ribose 5-phosphate + D-Glyceraldehyde 3-phosphate + L-Glutamine => Pyridoxal phosphate. D-Ribose 5-phosphate + D-Glyceraldehyde 3-phosphate + L-Glutamine <=> Pyridoxal phosphate + L-Glutamate + 3 H2O + Orthophosphate (R10089, EC 4.3.3.6). Catalysed by pyridoxal 5'-phosphate synthase pdxS subunit: pdxS (ACE11G_09520); pyridoxal 5'-phosphate synthase pdxT subunit: pdxT (ACE11G_09490).
  Chorismate => 4-Amino-4-deoxychorismate. Chorismate + L-Glutamine <=> 4-Amino-4-deoxychorismate + L-Glutamate (R01716, EC 2.6.1.85). Catalysed by para-aminobenzoate synthetase component II: ACE11G_17465; para-aminobenzoate synthetase component I: ACE11G_13610.
  4-Amino-4-deoxychorismate => 4-Aminobenzoate. 4-Amino-4-deoxychorismate <=> 4-Aminobenzoate + Pyruvate (R05553, EC 4.1.3.38). Catalysed by 4-amino-4-deoxychorismate lyase: ACE11G_03365.
  Phylloquinone => Phylloquinol. Phylloquinone + NADH + H+ <=> Phylloquinol + NAD+ (R03816, EC 1.6.5.2). Catalysed by NAD(P)H dehydrogenase (quinone): ACE11G_02950.
  Heme => Heme O. Heme + H2O + trans,trans-Farnesyl diphosphate <=> Heme O + Diphosphate (R07411, EC 2.5.1.141). Catalysed by heme o synthase: ACE11G_09135.
  Heme O => Heme A. Heme O + H2O + 2 Acceptor <=> Heme A + 2 Reduced acceptor (R07412, EC 1.17.99.9). Catalysed by heme a synthase: ACE11G_09110.
  GTP => 7,8-Dihydroneopterin 3'-triphosphate. GTP + H2O <=> 7,8-Dihydroneopterin 3'-triphosphate + Formate (R00424, EC 3.5.4.16). Catalysed by GTP cyclohydrolase IA: folE.
  4-Methyl-5-(2-phosphooxyethyl)thiazole + 4-Amino-5-hydroxymethyl-2-methylpyrimidine diphosphate => Thiamin monophosphate. 4-Amino-5-hydroxymethyl-2-methylpyrimidine diphosphate + 4-Methyl-5-(2-phosphooxyethyl)thiazole <=> Diphosphate + Thiamin monophosphate (R03223, EC 2.5.1.3). Catalysed by thiamine-phosphate pyrophosphorylase: thiE.
  Menaquinone => Menaquinol. Menaquinone + H+ + NADH <=> Menaquinol + NAD+ (R02964, EC 1.6.5.2). Catalysed by NAD(P)H dehydrogenase (quinone): ACE11G_02950.
  NAD+ => NADP+. ATP + NAD+ <=> ADP + NADP+ (R00104, EC 2.7.1.23). Catalysed by NAD+ kinase: ACE11G_07755.
  Dihydrofolate <=> Folate. Dihydrofolate + NAD+ <=> Folate + NADH + H+ (R02235, EC 1.5.1.3). Catalysed by dihydrofolate reductase: ACE11G_10255.
  Folate => Tetrahydrofolate. Tetrahydrofolate + 2 NAD+ <=> Folate + 2 NADH + 2 H+ (R00937, EC 1.5.1.3). Catalysed by dihydrofolate reductase: ACE11G_10255.
  Tetrahydrofolate <=> THF-L-glutamate. ATP + Tetrahydrofolate + L-Glutamate <=> ADP + Orthophosphate + THF-L-glutamate (R00942, EC 6.3.2.17). Catalysed by dihydrofolate synthase / folylpolyglutamate synthase: ACE11G_10820.
  Folate => Tetrahydrofolate. Tetrahydrofolate + 2 NADP+ <=> Folate + 2 NADPH + 2 H+ (R00940, EC 1.5.1.3). Catalysed by dihydrofolate reductase: ACE11G_10255.
  Dihydrofolate <=> Folate. Dihydrofolate + NADP+ <=> Folate + NADPH + H+ (R02236, EC 1.5.1.3). Catalysed by dihydrofolate reductase: ACE11G_10255.
  4-Amino-5-hydroxymethyl-2-methylpyrimidine => 4-Amino-2-methyl-5-(phosphooxymethyl)pyrimidine. ATP + 4-Amino-5-hydroxymethyl-2-methylpyrimidine <=> ADP + 4-Amino-2-methyl-5-(phosphooxymethyl)pyrimidine (R03471, EC 2.7.1.49). Catalysed by hydroxymethylpyrimidine/phosphomethylpyrimidine kinase: thiD.
  Enzyme N6-(dihydrolipoyl)lysine <=> Enzyme N6-(lipoyl)lysine. Enzyme N6-(dihydrolipoyl)lysine + NAD+ <=> Enzyme N6-(lipoyl)lysine + NADH + H+ (R07618, EC 1.8.1.4). Catalysed by dihydrolipoyl dehydrogenase: lpdA (ACE11G_15745).
  Pyridoxal <=> Pyridoxal phosphate. ATP + Pyridoxal <=> ADP + Pyridoxal phosphate (R00174, EC 2.7.1.35). Catalysed by pyridoxine kinase: ACE11G_11165.
  L-Methionine => S-Adenosyl-L-methionine. Orthophosphate + Diphosphate + S-Adenosyl-L-methionine <=> ATP + L-Methionine + H2O (R00177, EC 2.5.1.6). Catalysed by S-adenosylmethionine synthetase: metK (ACE11G_09280).
  Nicotinamide => Nicotinate. Nicotinamide + H2O <=> Nicotinate + Ammonia (R01268, EC 3.5.1.19). Catalysed by nicotinamidase/pyrazinamidase: ACE11G_11525.
  Nicotinate => Nicotinate D-ribonucleotide. Nicotinate D-ribonucleotide + Diphosphate + ADP + Orthophosphate <=> Nicotinate + 5-Phospho-alpha-D-ribose 1-diphosphate + ATP + H2O + H+ (R01724, EC 6.3.4.21). Catalysed by nicotinate phosphoribosyltransferase: ACE11G_11520.
  Cob(I)alamin => Cobamide coenzyme. ATP + Cob(I)alamin <=> Triphosphate + Cobamide coenzyme (R01492, EC 2.5.1.17). Catalysed by cob(I)alamin adenosyltransferase: ACE11G_11625; cob(I)alamin adenosyltransferase: cobO.
  Pyridoxine <=> Pyridoxine phosphate. ATP + Pyridoxine <=> ADP + Pyridoxine phosphate (R01909, EC 2.7.1.35). Catalysed by pyridoxine kinase: ACE11G_11165.
  L-Cysteine => [Enzyme]-S-sulfanylcysteine. [Enzyme]-cysteine + L-Cysteine <=> [Enzyme]-S-sulfanylcysteine + L-Alanine (R07460, EC 2.8.1.7). Catalysed by cysteine desulfurase: ACE11G_05375.
  Reduced FMN => Dimethylbenzimidazole. Reduced FMN + Oxygen <=> Dimethylbenzimidazole + D-Erythrose 4-phosphate + H2O (R09083, EC 1.13.11.79). Catalysed by 5,6-dimethylbenzimidazole synthase: bluB (ACE11G_08275).
  7,8-Dihydrobiopterin => Tetrahydrobiopterin. Tetrahydrobiopterin + NADP+ <=> 7,8-Dihydrobiopterin + NADPH + H+ (R11765, EC 1.5.1.3). Catalysed by dihydrofolate reductase: ACE11G_10255.
  THF-polyglutamate <=> THF-polyglutamate. ATP + THF-polyglutamate(n) + L-Glutamate <=> ADP + Orthophosphate + THF-polyglutamate(n+1) (R04241, EC 6.3.2.17). Catalysed by dihydrofolate synthase / folylpolyglutamate synthase: ACE11G_10820.

[Modules complete in this genome]
  Tetrahydrofolate biosynthesis, GTP => THF (M00126)
  Adenine ribonucleotide biosynthesis, IMP => ADP,ATP (M00049)
  Pyrimidine ribonucleotide biosynthesis, UMP => UDP/UTP,CDP/CTP (M00052)
  NAD biosynthesis, aspartate => quinolinate => NAD (M00115)
  Coenzyme A biosynthesis, pantothenate => CoA (M00120)
  Biotin biosynthesis, pimeloyl-ACP/CoA => biotin (M00123)
  Siroheme biosynthesis, glutamyl-tRNA => siroheme (M00846)
  Lipoic acid biosynthesis, plants and bacteria, octanoyl-ACP => dihydrolipoyl-E2/H (M00881)
  Heme biosynthesis, bacteria, glutamyl-tRNA => coproporphyrin III => heme (M00926)
  Pyridoxal phosphate biosynthesis, R5P + glyceraldehyde-3P + glutamine => pyridoxal-P (M00916)
